A KEGG organism pathway
Organism: Sphingopyxis sp. OPL5 (Prokaryotes > Bacteria > Alphaproteobacteria > Sphingopyxis)
The steps and any description are KEGG's general ones. This genome's genes are matched to them by orthology.
Only part of this genome's gene assignments is listed here.

[Reactions]
* L-Glutamate => 2-Oxoglutarate. L-Glutamate + NAD+ + H2O <=> 2-Oxoglutarate + Ammonia + NADH + H+ (R00243, EC 1.4.1.2). Catalysed by glutamate dehydrogenase: EEB18_008580.
* Taurine => 5-L-Glutamyl-taurine. (5-L-Glutamyl)-peptide + Taurine <=> Peptide + 5-L-Glutamyl-taurine (R01687, EC 2.3.2.2). Catalysed by gamma-glutamyltranspeptidase / glutathione hydrolase: ggt (EEB18_004870).
* L-Alanine <=> Pyruvate. L-Alanine + NAD+ + H2O <=> Pyruvate + Ammonia + NADH + H+ (R00396, EC 1.4.1.1). Catalysed by alanine dehydrogenase: ald (EEB18_014060).

This pathway is Taurine and hypotaurine metabolism - Sphingopyxis sp. OPL5.
KEGG pathway spog00430
Class: Metabolism > Metabolism of other amino acids
